One subsystem of bin_145 (David-Lee86/min-com-choc), a genome-scale metabolic model of an organism or community that the file does not name: 3 reactions and 10 genes.

reaction | equation | compartment | EC | gene rule | PMID
L-Phenylalanine:2-oxoglutarate aminotransferase | L-phenylalanine + 2-oxoglutarate <=> 3-phenyl-2-oxopropanoate + L-glutamate | cytosol | - | (bin_145_contig8_11164_11817_+) or (bin_145_contig8_11753_12304_+) or (bin_145_contig24_26972_27769_-) or (bin_145_contig24_26518_27000_-) or (bin_145_contig19_54432_55652_+) or (bin_145_contig7_40084_41280_+) | -
Chorismate pyruvatemutase | chorismate => prephenate | cytosol | - | (bin_145_contig6_56978_58147_-) or (bin_145_contig6_55811_56539_+) or (bin_145_contig6_56554_56931_+) | -
Prephenate hydro-lyase (decarboxylating) | H+ + prephenate => 3-phenyl-2-oxopropanoate + H2O + CO2 | cytosol | - | (bin_145_contig26_24431_25318_+) or (bin_145_contig6_56978_58147_-) | -

Genes: bin_145_contig8_11164_11817_+, bin_145_contig8_11753_12304_+, bin_145_contig24_26972_27769_-, bin_145_contig24_26518_27000_-, bin_145_contig19_54432_55652_+, bin_145_contig7_40084_41280_+, bin_145_contig26_24431_25318_+, bin_145_contig6_56978_58147_-, bin_145_contig6_55811_56539_+, bin_145_contig6_56554_56931_+

Subsystem: L-phenylalanine biosynthesis I